Kmarx_batch (ecModels, model): genome-scale metabolic model of ecModel_batch of arx

The model has 3843 reactions, 2055 metabolites and 925 genes. Metabolites by compartment: cytoplasm 1383, mitochondrion 406, extracellular 191, endoplasmic Reticulum 75.
The model file names no subsystems; reactions are grouped by the subsystem or pathway that their identifiers have in BiGG, VMH, KEGG or MetaCyc, so a group may be only a fragment of its pathway.

Subsystems (reactions, genes):
- Reactions with no subsystem: 2407, 723
- Transport: 1070, 316
- Exchange and demand reactions: 366, 0

Biomass reaction biomass pseudoreaction: 1e-06 3,5-cyclic AMP [cytoplasm] + 46.1 ATP [cytoplasm] + 0.4946 carbohydrate [cytoplasm] + 1e-06 coenzyme A [cytoplasm] + 0.0026817 DNA [cytoplasm] + 1e-06 FAD [cytoplasm] + 1e-06 ferroheme b [mitochondrion] + 1e-06 glutathione [cytoplasm] + 46.1 H2O [cytoplasm] + 0.052356 lipid [cytoplasm] + 1e-06 NAD [cytoplasm] + 1e-06 NADP(+) [cytoplasm] + 0.39163 protein [cytoplasm] + 0.00099 riboflavin [cytoplasm] + 0.053498 RNA [cytoplasm] + 0.02 sulphate [cytoplasm] + 1e-06 THF [cytoplasm] + 1e-06 TTP [cytoplasm] => 46.1 ADP [cytoplasm] + biomass [extracellular] + 46.1 phosphate [cytoplasm]